A KEGG organism pathway
Organism: Yersinia pestis Nepal516 (biovar Antiqua) (Prokaryotes > Bacteria > Enterobacteria > Yersinia)
Derived from the reference map by orthology, which does not show that the pathway is active here.

Reactions:
di-trans,poly-cis-Undecaprenyl diphosphate => di-trans,poly-cis-Undecaprenyl phosphate. di-trans,poly-cis-Undecaprenyl diphosphate + H2O <=> di-trans,poly-cis-Undecaprenyl phosphate + Orthophosphate (R05627, EC 3.6.1.27). Catalysed by undecaprenyl-diphosphatase: YPN_0509; undecaprenyl-diphosphatase: YPN_2655.
UDP-N-acetyl-D-glucosamine + di-trans,poly-cis-Undecaprenyl phosphate => N-Acetyl-alpha-D-glucosaminyl-diphospho-ditrans,octacis-undecaprenol. UDP-N-acetyl-D-glucosamine + di-trans,poly-cis-Undecaprenyl phosphate <=> N-Acetyl-alpha-D-glucosaminyl-diphospho-ditrans,octacis-undecaprenol + UMP (R12859, EC 2.7.8.33). Catalysed by UDP-GlcNAc:undecaprenyl-phosphate/decaprenyl-phosphate GlcNAc-1-phosphate transferase: YPN_0097.

Name of this pathway: Teichoic acid biosynthesis - Yersinia pestis Nepal516 (biovar Antiqua)
KEGG pathway ypn00552
Class: Metabolism > Glycan biosynthesis and metabolism

Teichoic acids (TAs) are a class of cell surface glycopolymers found in the cell wall of Gram-positive bacteria. They are anionic polymers consisting of glycerol phosphate (GroP) or ribitol phosphate (RboP) repeat units linked by phosphodiester bonds. There are two types of teichoic acids: wall teichoic acid (WTA), which is attached to peptidoglycan by a disaccharide linkage unit, and lipoteichoic acid (LTA), which is attached to the plasma membrane by the Glc-DAG anchor. The repat units of both WTA and LTA may further be modified by glycosyl residues and/or D-alanine esters, generating structural variations.
